A KEGG organism pathway
Organism: Streptococcus constellatus subsp. pharyngis C818 (Prokaryotes > Bacteria > Bacilli > Streptococcus)
Derived from the reference map by orthology, which does not show that the pathway is active here.

Reaction sequence 1:
1. D-Glucose 1-phosphate => dTDP-glucose. dTTP + D-Glucose 1-phosphate <=> Diphosphate + dTDP-glucose (R02328, EC 2.7.7.24). Catalysed by glucose-1-phosphate thymidylyltransferase: rmlA (SCR2_1129).
2. dTDP-glucose => dTDP-4-oxo-6-deoxy-D-glucose. dTDP-glucose <=> dTDP-4-oxo-6-deoxy-D-glucose + H2O (R06513, EC 4.2.1.46). Catalysed by dTDP-glucose 4,6-dehydratase: cpsN (SCR2_1127).
3. dTDP-4-oxo-6-deoxy-D-glucose <=> dTDP-4-dehydro-beta-L-rhamnose (R06514, EC 5.1.3.13). Catalysed by dTDP-4-dehydrorhamnose 3,5-epimerase: cpsM (SCR2_1128).
4. dTDP-4-dehydro-beta-L-rhamnose => dTDP-L-rhamnose. dTDP-L-rhamnose + NADP+ <=> dTDP-4-dehydro-beta-L-rhamnose + NADPH + H+ (R02777, EC 1.1.1.133). Catalysed by dTDP-4-dehydrorhamnose reductase: rmlD (SCR2_1141).

Name of this pathway: Polyketide sugar unit biosynthesis - Streptococcus constellatus subsp. pharyngis C818
KEGG pathway scos00523
Class: Metabolism > Metabolism of terpenoids and polyketides

Modules complete in this genome:
  dTDP-L-Rha biosynthesis, Glc-1P => dTDP-L-Rha (M00793)
